Tyrosine metabolism in an organism or community that the file does not name
Subsystem of bin_38 (msysbio/microbetag), a genome-scale metabolic model of an organism or community that the file does not name. It holds 4 reactions and 3 genes.
The model file names no subsystems; reactions are grouped by the subsystem or pathway that their identifiers have in BiGG, VMH, KEGG or MetaCyc, so a group may be only a fragment of its pathway.

- 3-(4-Hydroxyphenyl)pyruvate + O2 => CO2 + Homogentisate in the cytosol. 4 Hydroxyphenylpyruvateoxygen oxidoreductase (EC 1.13.11.27), encoded by scnpilot_p_inoc_scaffold_43_104925_106040__.
- Homogentisate + O2 => 4 Maleylacetoacetate + H+ in the cytosol. Homogentisateoxygen 1 2 oxidoreductase  decyclizing (EC 1.13.11.5), encoded by scnpilot_p_inoc_scaffold_43_103558_104856__.
- 4 Maleylacetoacetate => 4 Fumarylacetoacetate in the cytosol. Maleylacetoacetate isomerase (EC 5.2.1.2), encoded by scnpilot_p_inoc_scaffold_227_14245_15027__.
- 4 Fumarylacetoacetate + H2O => Acetoacetate + Fumarate + H+ in the cytosol. Fumarylacetoacetase (EC 3.7.1.2), no gene assigned.

Genes: scnpilot_p_inoc_scaffold_43_104925_106040__, scnpilot_p_inoc_scaffold_43_103558_104856__, scnpilot_p_inoc_scaffold_227_14245_15027__